Lipopolysaccharide biosynthesis - Acidovorax sp. 1608163
KEGG pathway acio00540
Organism: Acidovorax sp. 1608163 (Prokaryotes > Bacteria > Betaproteobacteria > Acidovorax)
The steps and any description are KEGG's general ones. This genome's genes are matched to them by orthology.
Only part of this genome's gene assignments is listed here.
Class: Metabolism > Glycan biosynthesis and metabolism

## KDO2-lipid A biosynthesis, Raetz pathway, LpxL-LpxM type (module M00060, partly present)
Step 1: UDP-N-acetyl-alpha-D-glucosamine => UDP-3-O-(3-hydroxytetradecanoyl)-N-acetylglucosamine. (3R)-3-Hydroxytetradecanoyl-[acyl-carrier protein] + UDP-N-acetyl-alpha-D-glucosamine <=> Acyl-carrier protein + UDP-3-O-(3-hydroxytetradecanoyl)-N-acetylglucosamine (R04567, EC 2.3.1.129). Catalysed by UDP-N-acetylglucosamine acyltransferase: EAG14_06135.
Step 2: UDP-3-O-(3-hydroxytetradecanoyl)-N-acetylglucosamine => UDP-3-O-(3-hydroxytetradecanoyl)-D-glucosamine. UDP-3-O-(3-hydroxytetradecanoyl)-N-acetylglucosamine + H2O <=> UDP-3-O-(3-hydroxytetradecanoyl)-D-glucosamine + Acetate (R04587, EC 3.5.1.108). Catalysed by UDP-3-O-[3-hydroxymyristoyl] N-acetylglucosamine deacetylase: EAG14_18095.
Step 3: UDP-3-O-(3-hydroxytetradecanoyl)-D-glucosamine => UDP-2,3-bis(3-hydroxytetradecanoyl)glucosamine. UDP-3-O-(3-hydroxytetradecanoyl)-D-glucosamine + (3R)-3-Hydroxytetradecanoyl-[acyl-carrier protein] <=> UDP-2,3-bis(3-hydroxytetradecanoyl)glucosamine + Acyl-carrier protein (R04550, EC 2.3.1.191). Catalysed by UDP-3-O-[3-hydroxymyristoyl] glucosamine N-acyltransferase: lpxD (EAG14_06125).
Step 4: UDP-2,3-bis(3-hydroxytetradecanoyl)glucosamine => Lipid X. UDP-2,3-bis(3-hydroxytetradecanoyl)glucosamine + H2O <=> UMP + Lipid X (R04549, EC 3.6.1.54). Catalysed by UDP-2,3-diacylglucosamine hydrolase: EAG14_11910.
Step 5: UDP-2,3-bis(3-hydroxytetradecanoyl)glucosamine + Lipid X => Lipid A disaccharide. UDP-2,3-bis(3-hydroxytetradecanoyl)glucosamine + Lipid X <=> UDP + Lipid A disaccharide (R04606, EC 2.4.1.182). Catalysed by lipid-A-disaccharide synthase: lpxB (EAG14_06140).
Step 6: Lipid A disaccharide => 2,3,2'3'-Tetrakis(3-hydroxytetradecanoyl)-D-glucosaminyl-1,6-beta-D-glucosamine 1,4'-bisphosphate. ATP + Lipid A disaccharide <=> ADP + 2,3,2'3'-Tetrakis(3-hydroxytetradecanoyl)-D-glucosaminyl-1,6-beta-D-glucosamine 1,4'-bisphosphate (R04657, EC 2.7.1.130). Catalysed by tetraacyldisaccharide 4'-kinase: EAG14_09460.
Step 7: 2,3,2'3'-Tetrakis(3-hydroxytetradecanoyl)-D-glucosaminyl-1,6-beta-D-glucosamine 1,4'-bisphosphate => 3-Deoxy-D-manno-octulosonyl-lipid IV(A). 2,3,2'3'-Tetrakis(3-hydroxytetradecanoyl)-D-glucosaminyl-1,6-beta-D-glucosamine 1,4'-bisphosphate + CMP-3-deoxy-D-manno-octulosonate <=> 3-Deoxy-D-manno-octulosonyl-lipid IV(A) + CMP (R04658, EC 2.4.99.12). Catalysed by 3-deoxy-D-manno-octulosonic-acid transferase: EAG14_08890.
Step 8: 3-Deoxy-D-manno-octulosonyl-lipid IV(A) => KDO2-lipid IVA. 3-Deoxy-D-manno-octulosonyl-lipid IV(A) + CMP-3-deoxy-D-manno-octulosonate <=> KDO2-lipid IVA + CMP (R05074, EC 2.4.99.13). Catalysed by 3-deoxy-D-manno-octulosonic-acid transferase: EAG14_08890.
Step 9: KDO2-lipid IVA => Lauroyl-KDO2-lipid IV(A). Dodecanoyl-[acyl-carrier protein] + KDO2-lipid IVA <=> Lauroyl-KDO2-lipid IV(A) + Acyl-carrier protein (R05146, EC 2.3.1.241). Catalysed by Kdo2-lipid IVA lauroyltransferase/acyltransferase: EAG14_17550, EAG14_17555.
Step 10: Lauroyl-KDO2-lipid IV(A) => KDO2-lipid A. Reaction R05075.

## Further reactions
  1-Dephospho-KDO2-lipid A => 1-PEtN-KDO2-lipid A. Phosphatidylethanolamine + 1-Dephospho-KDO2-lipid A <=> Diacylglycerol + 1-PEtN-KDO2-lipid A (R12202, EC 2.7.8.43). Catalysed by lipid A ethanolaminephosphotransferase: EAG14_12330.
  KDO2-lipid A => KDO2-lipid A 1-(2-aminoethyl diphosphate). Phosphatidylethanolamine + KDO2-lipid A <=> Diacylglycerol + KDO2-lipid A 1-(2-aminoethyl diphosphate) (R11555, EC 2.7.8.43). Catalysed by lipid A ethanolaminephosphotransferase: EAG14_12330.
  KDO2-lipid A 1-(2-aminoethyl diphosphate) => KDO2-lipid A 1,4'-bis(2-aminoethyl diphosphate). Phosphatidylethanolamine + KDO2-lipid A 1-(2-aminoethyl diphosphate) <=> Diacylglycerol + KDO2-lipid A 1,4'-bis(2-aminoethyl diphosphate) (R11557, EC 2.7.8.43). Catalysed by lipid A ethanolaminephosphotransferase: EAG14_12330.
  Octadecanoyl-[acyl-carrier protein] + H. pylori KDO2-lipid IVA <=> Stearoyl-KDO2-lipid IVA + Acyl-carrier protein (R12193, EC 2.3.1.-). Catalysed by Kdo2-lipid IVA lauroyltransferase/acyltransferase: EAG14_17550, EAG14_17555.
  3-Deoxy-D-manno-octulosonyl-lipid IV(A) + CMP-3-deoxy-D-manno-octulosonate <=> Di[3-deoxy-D-manno-octulosonyl]-lipid IV(A) + CMP (R06285, EC 2.4.99.13). Catalysed by 3-deoxy-D-manno-octulosonic-acid transferase: EAG14_08890.

## Other genes on the map
  EAG14_20555: O-antigen ligase family protein [K02847; EC 2.4.99.26]
